A KEGG organism pathway
Organism: Cyanobacterium endosymbiont of Epithemia clementina (Prokaryotes > Bacteria > Cyanobacteriota > unclassified Cyanobacteria)
Genes are placed on KEGG's reference pathway by orthology. The organism may not use every step.
Only part of this genome's gene assignments is listed here.

Reactions:
  UDP-glucuronate <=> UDP-D-galacturonate (R01385, EC 5.1.3.6). Catalysed by UDP-glucuronate 4-epimerase: P3F56_01685.

The pathway described above: Ascorbate and aldarate metabolism - Cyanobacterium endosymbiont of Epithemia clementina
KEGG pathway ceec00053
Class: Metabolism > Carbohydrate metabolism

Modules complete in this genome:
  UDP-GlcA/GalA biosynthesis, UDP-Glc => UDP-GlcA => UDP-GalA (M00999)
